Purine and Pyrimidine Biosynthesis in an organism or community that the file does not name
Subsystem of E. coli iJR904 (bioasp/meneco-pp), a genome-scale metabolic model of an organism or community that the file does not name. It holds 17 reactions.
The model file names no subsystems; reactions are grouped by the subsystem or pathway that their identifiers have in BiGG, VMH, KEGG or MetaCyc, so a group may be only a fragment of its pathway.

reaction | equation | compartment | EC | gene rule | PMID
Adenylsuccinate lyase | N6-(1,2-Dicarboxyethyl)-AMP <=> Fumarate + AMP C10H12N5O7P | cytosol | 4.3.2.2 | - | -
Phosphoribosylaminoimidazolecarboxamide formyltransferase | 10-Formyltetrahydrofolate + 5-Amino-1-(5-Phospho-D-ribosyl)imidazole-4-carboxamide <=> 5,6,7,8-Tetrahydrofolate + 5-Formamido-1-(5-phospho-D-ribosyl)imidazole-4-carboxamide | cytosol | 2.1.2.3 | - | -
Phosphoribosylaminoimidazole carboxylase (mutase rxn) | 5-amino-1-(5-phospho-D-ribosyl)imidazole-4-carboxylate <=> 5-phosphoribosyl-5-carboxyaminoimidazole | cytosol | 5.4.99.18 | - | -
Aspartate carbamoyltransferase | asp-L + Carbamoyl phosphate => H+ + Phosphate + N-Carbamoyl-L-aspartate | cytosol | 2.1.3.2 | - | -
CTP synthase (glutamine) | ATP C10H12N5O13P3 + gln-L + H2O + UTP C9H11N2O15P3 => ADP C10H12N5O10P2 + 2 H+ + glu-L + CTP C9H12N3O14P3 + Phosphate | cytosol | 6.3.4.2 | - | -
Dihydoorotic acid dehydrogenase (quinone8) | (S)-Dihydroorotate + Ubiquinone-8 => Orotate C5H3N2O4 + Ubiquinol-8 | cytosol | - | - | -
Dihydroorotic acid (menaquinone-8) | (S)-Dihydroorotate + Menaquinone 8 => Menaquinol 8 + Orotate C5H3N2O4 | cytosol | - | - | -
Glutamine phosphoribosyldiphosphate amidotransferase | gln-L + H2O + 5-Phospho-alpha-D-ribose 1-diphosphate => glu-L + Diphosphate + 5-Phospho-beta-D-ribosylamine | cytosol | 2.4.2.14 | - | -
Phosphoribosylglycinamide synthase | ATP C10H12N5O13P3 + Glycine + 5-Phospho-beta-D-ribosylamine <=> ADP C10H12N5O10P2 + H+ + N1-(5-Phospho-D-ribosyl)glycinamide + Phosphate | cytosol | 6.3.4.13 | - | -
GAR transformylase-T | ATP C10H12N5O13P3 + Formate + N1-(5-Phospho-D-ribosyl)glycinamide => N2-Formyl-N1-(5-phospho-D-ribosyl)glycinamide + ADP C10H12N5O10P2 + H+ + Phosphate | cytosol | 2.1.2, 2.1.2.- | - | -
Orotidine-5'-phosphate decarboxylase | H+ + Orotidine 5'-phosphate => CO2 + UMP C9H11N2O9P | cytosol | 4.1.1.23 | - | -
Phosphoribosylaminoimidazole synthase | ATP C10H12N5O13P3 + 2-(Formamido)-N1-(5-phospho-D-ribosyl)acetamidine => ADP C10H12N5O10P2 + 2 H+ + Phosphate + 5-amino-1-(5-phospho-D-ribosyl)imidazole | cytosol | 6.3.3.1 | - | -
Phosphoribosylaminoimidazole carboxylase | 5-amino-1-(5-phospho-D-ribosyl)imidazole + ATP C10H12N5O13P3 + Bicarbonate => ADP C10H12N5O10P2 + H+ + Phosphate + 5-phosphoribosyl-5-carboxyaminoimidazole | cytosol | 6.3.4.18 | - | -
Phosphoribosylaminoimidazolesuccinocarboxamide synthase | 5-amino-1-(5-phospho-D-ribosyl)imidazole-4-carboxylate + asp-L + ATP C10H12N5O13P3 => ADP C10H12N5O10P2 + H+ + Phosphate + (S)-2-[5-Amino-1-(5-phospho-D-ribosyl)imidazole-4-carboxamido]succinate | cytosol | 6.3.2.6 | - | -
GMP reductase | GMP C10H12N5O8P + 2 H+ + NADPH => IMP C10H11N4O8P + NADP+ + Ammonium | cytosol | 1.7.1.7 | - | -
IMP dehydrogenase | H2O + IMP C10H11N4O8P + NAD+ => H+ + Xanthosine 5'-phosphate + NADH | cytosol | 1.1.1.205 | - | -
GMP synthase | ATP C10H12N5O13P3 + gln-L + H2O + Xanthosine 5'-phosphate => 2 H+ + GMP C10H12N5O8P + glu-L + Diphosphate + AMP C10H12N5O7P | cytosol | 6.3.5.2 | - | -